Cardiolipin Biosynthesis CL(15:1(9Z)/15:1(11Z)/16:0/20:1(11Z)) (SMP0011270, PW012128)

Organism: Saccharomyces cerevisiae
Category: Metabolic

Description:
The biosynthesis of cardiolipin (CL) begins in the endoplasmic reticulum. Glycerone phosphate interacts with an NADPH resulting in the release of NADP and glycerol 3-phosphate. Glycerol 3-phosphate reacts with glycerol-3-phosphate O-acyltransferase resulting in the release of 1-acyl-sn-glycerol 3-phosphate (lysophosphatidic acid or LysoPA). The resulting compound reacts with an acyl-CoA via lysophosphatidate acyltransferase, resulting in the release of a phosphatidic acid (PA or 1,2-diacyl-sn-glycerol 3-phosphate). Phosphatidic acid is transported to the mitochondrial outer membrane. Once in, it gets transported into the mitochondrial inner membrane. The phosphatidic acid reacts with cytidine triphosphate through a phosphatidate cytidyltransferase resulting in the release of a CDP-diacylglycerol (CDP-DG). The resulting compound reacts with a glycerol 3-phosphate through a CDP-diacylglycerol-glycerol-3-phosphate 3-phosphatidyltransferase resulting in the release of cytidine monophosphate and phosphatidylglycerophosphate (PGP). PGP reacts with phosphatidylglycerophosphatase GEP4 resulting in the release of phosphatidylglycerol (PG). PG reacts with a CDP-DG through a cardiolipin synthase resulting in the release of CL and cytidine monophosphate. Cardiolipin remodelling begins with the removal of an acyl chain to form 1-monolysocardiolipin (1-MLCL) via the lipase Cld1p. This is followed by the enzyme Taz1p transferring an acyl chain from a phospholipid (e.g. phosphatidylcholine) to reform cardiolipin.

Proteins:
Glycerol-3-phosphate O-acyltransferase 2 (GPT2, P36148); Glycerol-3-phosphate O-acyltransferase 1 (SCT1, P32784); acyl-CoA:lyso-phospholipid acyltransferase (ALE1, Q08548); Probable 1-acyl-sn-glycerol-3-phosphate acyltransferase (SLC1, P33333); Lipase 4 (TGL4, P36165); Lysophosphatidic acid:oleoyl-CoA acyltransferase 1 (LOA1, Q06508); Lipase 5 (TGL5, Q12043); CDP-diacylglycerol--glycerol-3-phosphate 3-phosphatidyltransferase (PGS1, P25578); Phosphatidate cytidylyltransferase, mitochondrial (TAM41, P53230); Phosphatidylglycerophosphatase GEP4, mitochondrial (GEP4, P38812); Protein UPS1, mitochondrial (UPS1, Q05776); Mitochondrial distribution and morphology protein 34 (MDM34, P53083); Phosphatidate cytidylyltransferase (CDS1, P38221); Mitochondrial distribution and morphology protein 35 (MDM35, O60200); Maintenance of mitochondrial morphology protein 1 (MMM1, P41800); Mitochondrial distribution and morphology protein 10 (MDM10, P18409); Mitochondrial distribution and morphology protein 12 (MDM12, Q92328); Cardiolipin synthase (CMP-forming) (CRD1, Q07560); lipase Cldp1 (CENPK1137D_3078, N1P9W4); transacylase Taz1p (CENPK1137D_1833, N1NWI7)

Metabolites:
(2E)-Hexadecenoyl-CoA; 1-MLCL(0:0/16:0/16:0/16:0); 1-palmitoylglycerol 3-phosphate; 2-MLCL(16:0/16:0/16:0/0:0); CDP-DG(15:1(9Z)/15:1(11Z)); CDP-DG(16:0/20:1(11Z)); CL(15:1(9Z)/15:1(11Z)/16:0/20:1(11Z)); Coenzyme A; Cytidine monophosphate; Cytidine triphosphate; Glycerol 3-phosphate; Glycerone phosphate; Hydrogen Ion; NADP; NADPH; PA(15:1(9Z)/15:1(11Z)); PG(15:1(9Z)/15:1(11Z)); PGP(15:1(9Z)/15:1(11Z)); Palmityl-CoA; Phosphate; Pyrophosphate; Water

Reactions:
1. Hydrogen Ion + Glycerone phosphate + NADPH => NADP + Glycerol 3-phosphate
2. (2E)-Hexadecenoyl-CoA + Glycerol 3-phosphate => Coenzyme A + 1-palmitoylglycerol 3-phosphate; catalysed by Glycerol-3-phosphate O-acyltransferase (GPT2, SCT1)
3. Palmityl-CoA + 1-palmitoylglycerol 3-phosphate => Coenzyme A + PA(15:1(9Z)/15:1(11Z)); catalysed by oleoyl-CoA: lysophosphatidate acyltransferase (LOA1, ALE1, TGL4, SLC1, TGL5)
4. Transport: PA(15:1(9Z)/15:1(11Z)) [Mitochondrial Outer Membrane] => PA(15:1(9Z)/15:1(11Z)) [Inner Membrane]; transporter: Ups1/Mdm35p heterodimer (UPS1, MDM35)
5. Transport: PA(15:1(9Z)/15:1(11Z)) [Endoplasmic Reticulum] => PA(15:1(9Z)/15:1(11Z)) [Mitochondrial Outer Membrane]; transporter: ERMES COMPLEX (MMM1, MDM12, MDM10, MDM34)
6. PA(15:1(9Z)/15:1(11Z)) + Cytidine triphosphate + Hydrogen Ion => CDP-DG(15:1(9Z)/15:1(11Z)) + Pyrophosphate; catalysed by Phosphatidate cytidylyltransferase (CDS1, TAM41); EC 2.7.7.41
7. CDP-DG(15:1(9Z)/15:1(11Z)) + Glycerol 3-phosphate => Cytidine monophosphate + Hydrogen Ion + PGP(15:1(9Z)/15:1(11Z)); catalysed by CDP-diacylglycerol--glycerol-3-phosphate 3-phosphatidyltransferase (PGS1); EC 2.7.8.5
8. Water + PGP(15:1(9Z)/15:1(11Z)) => PG(15:1(9Z)/15:1(11Z)) + Phosphate; catalysed by Phosphatidylglycerophosphatase GEP4, mitochondrial (GEP4); EC 3.1.3.27
9. PG(15:1(9Z)/15:1(11Z)) + CDP-DG(16:0/20:1(11Z)) => Cytidine monophosphate + Hydrogen Ion + CL(15:1(9Z)/15:1(11Z)/16:0/20:1(11Z)); catalysed by Cardiolipin synthase (CMP-forming) (CRD1); EC 2.7.8.41
10. CL(15:1(9Z)/15:1(11Z)/16:0/20:1(11Z)) => CL(15:1(9Z)/15:1(11Z)/16:0/20:1(11Z)) (the change is not specified)
11. CL(15:1(9Z)/15:1(11Z)/16:0/20:1(11Z)) => 1-MLCL(0:0/16:0/16:0/16:0); catalysed by lipase Cldp1 (CENPK1137D_3078)
12. 1-MLCL(0:0/16:0/16:0/16:0) => 2-MLCL(16:0/16:0/16:0/0:0)
13. 2-MLCL(16:0/16:0/16:0/0:0) => 2-MLCL(16:0/16:0/16:0/0:0) (the change is not specified)
14. 2-MLCL(16:0/16:0/16:0/0:0) => CL(15:1(9Z)/15:1(11Z)/16:0/20:1(11Z)); catalysed by transacylase Taz1p (CENPK1137D_1833)